Pyruvate metabolism in Actinomyces timonensis DSM 23838
Subsystem of 521393.3 (emmamglass/ProbioticsAndWomensHealth), a genome-scale metabolic model of Actinomyces timonensis DSM 23838. It holds 9 reactions and 17 genes.
The model file names no subsystems; reactions are grouped by the subsystem or pathway that their identifiers have in BiGG, VMH, KEGG or MetaCyc, so a group may be only a fragment of its pathway.
Gene identifiers with a prefix, such as actp:B6G06_04175, appear to be sequence matches in KEGG and can belong to other species.

1. Glyoxalase Ii (rxn33079_c), EC 3.1.2.6
   (R)-S-Lactoylglutathione + H2O <-> GSH + D-Lactate + H+  (cytosol)
   Genes: actp:B6G06_04175 or gau:GAU_2550 or haxi:HAALTHF_35130n or stha:NCTC11429_00631

2. (R)-S-Lactoylglutathione methylglyoxal-lyase (isomerizing) (rxn38132_c), EC 4.4.1.5
   (R)-S-Lactoylglutathione <-> 2-Oxopropanal + GSH  (cytosol)
   Genes: vpi:BW732_00610 or asla:NCTC11923_01274 or bme:BMEI0164

3. Acylphosphatase (rxn34196_c), EC 3.6.1.7
   Acetylphosphate + H2O -> Acetate + Phosphate + H+  (cytosol)
   Genes: actp:B6G06_06550

4. L-Lactate Dehydrogenase (Ferricytochrome) (rxn35452_c), EC 1.1.2.3
   L-Lactate + 2 Cytochrome c3+ <-> Pyruvate + 2 H+ + 2 Cytochrome c2+  (cytosol)
   Genes: spiu:SPICUR_03650 or actp:B6G06_01620

5. Pyruvate Formate Lyase (rxn34258_c), EC 2.3.1.54
   CoA + Pyruvate <-> Acetyl-CoA + Formate  (cytosol)
   Genes: actc:CHIBA101_1383 or actc:CHIBA101_1384

6. NTP:pyruvate O2-phosphotransferase (rxn01667_c), EC 2.7.1.40
   NTP + Pyruvate <-> NDP + Phosphoenolpyruvate + H+  (cytosol)
   Genes: actc:CHIBA101_1166

7. Phosphoenolpyruvate Carboxykinase (Pyrophosphate) (rxn32303_c), EC 4.1.1.38
   PPi + Oxaloacetate <-> Phosphate + CO2 + Phosphoenolpyruvate  (cytosol)
   Genes: acq:AM609_14470

8. Ppdk (rxn20655_c), EC 2.7.9.1
   ATP + Phosphate + Pyruvate -> PPi + AMP + Phosphoenolpyruvate + 2 H+  (cytosol)
   Genes: actc:CHIBA101_0447

9. 'malic' enzyme (rxn37872_c), EC 1.1.1.38, 1.1.1.39
   NAD + L-Malate <-> NADH + CO2 + Pyruvate  (cytosol)
   Genes: actc:CHIBA101_1723 or cyi:CBM981_0512